Cardiolipin Biosynthesis CL(i-13:0/i-19:0/i-18:0/i-16:0) (SMP0059405, PW060344)

Organism: Homo sapiens
Category: Disease

Description
Cardiolipin (CL) is an important component of the inner mitochondrial membrane where it constitutes about 20% of the total lipid composition. It is essential for the optimal function of numerous enzymes that are involved in mitochondrial energy metabolism. (Wikipedia) Cardiolipin biosynthesis occurs mainly in the mitochondria, but there also exists an alternative synthesis route for CDP-diacylglycerol that takes place in the endoplasmic reticulum. This second route may supplement this pathway. All membrane-localized enzymes are coloured dark green in the image. First, dihydroxyacetone phosphate (or glycerone phosphate) from glycolysis is used by the cytosolic enzyme glycerol-3-phosphate dehydrogenase [NAD(+)] to synthesize sn-glycerol 3-phosphate. Second, the mitochondrial outer membrane enzyme glycerol-3-phosphate acyltransferase esterifies an acyl-group to the sn-1 position of sn-glycerol 3-phosphate to form 1-acyl-sn-glycerol 3-phosphate (lysophosphatidic acid or LPA). Third, the enzyme 1-acyl-sn-glycerol-3-phosphate acyltransferase converts LPA into phosphatidic acid (PA or 1,2-diacyl-sn-glycerol 3-phosphate) by esterifying an acyl-group to the sn-2 position of the glycerol backbone. PA is then transferred to the inner mitochondrial membrane to continue cardiolipin synthesis. Fourth, magnesium-dependent phosphatidate cytidylyltransferase catalyzes the conversion of PA into CDP-diacylglycerol. Fifth, CDP-diacylglycerol--glycerol-3-phosphate 3-phosphatidyltransferase synthesizes phosphatidylglycerophosphate (PGP). Sixth, phosphatidylglycerophosphatase and protein-tyrosine phosphatase dephosphorylates PGP to form phosphatidylglycerol (PG). Last, cardiolipin synthase catalyzes the synthesis of cardiolipin by transferring a phosphatidyl group from a second CDP-diacylglycerol to PG. It requires a divalent metal cation cofactor. Newly synthesized cardiolipins undergo remodeling, a process carried out by the enzyme tafazzin. A mutated tafazzin gene disrupts this post-synthetic remodeling and causes Barth syndrome (BTHS), an X-linked human disease (PMID: 16973164). BTHS patients seem to lack acyl specificity and consequently, many potential cardiolipin species can exist (PMID: 16226238).

Proteins
Phosphatidate cytidylyltransferase 2 (CDS2, O95674); Cardiolipin synthase (CRLS1, Q9UJA2); CDP-diacylglycerol--glycerol-3-phosphate 3-phosphatidyltransferase, mitochondrial (PGS1, Q32NB8); Glycerol-3-phosphate acyltransferase 1, mitochondrial (GPAM, Q9HCL2); Glycerol-3-phosphate dehydrogenase [NAD(+)], cytoplasmic (GPD1, P21695); Phosphatidylglycerophosphatase and protein-tyrosine phosphatase 1 (PTPMT1, Q8WUK0); 1-acyl-sn-glycerol-3-phosphate acyltransferase epsilon (AGPAT5, Q9NUQ2)

Metabolites
CDP-DG(i-13:0/i-19:0); CDP-DG(i-18:0/i-16:0); CL(i-13:0/i-19:0/i-18:0/i-16:0); Coenzyme A; Cytidine monophosphate; Cytidine triphosphate; Dihydroxyacetone phosphate; Glycerol 3-phosphate; Hydrogen Ion; Isononadecanoyl-CoA; Isotridecanoyl-CoA; LPA(i-13:0/0:0); NAD; NADH; PA(i-13:0/i-19:0); PG(i-13:0/i-19:0); PGP(i-13:0/i-19:0); Phosphate; Pyrophosphate; Water

Reactions and transport
1. NADH + Dihydroxyacetone phosphate + Hydrogen Ion => NAD + Glycerol 3-phosphate; enzyme: Glycerol-3-phosphate dehydrogenase [NAD(+)], cytoplasmic (GPD1)
2. Isotridecanoyl-CoA + Glycerol 3-phosphate => Coenzyme A + LPA(i-13:0/0:0); enzyme: Glycerol-3-phosphate acyltransferase 1, mitochondrial (GPAM)
3. LPA(i-13:0/0:0) + Isononadecanoyl-CoA => Coenzyme A + PA(i-13:0/i-19:0); enzyme: 1-acyl-sn-glycerol-3-phosphate acyltransferase epsilon (AGPAT5)
4. Cytidine triphosphate + PA(i-13:0/i-19:0) => CDP-DG(i-13:0/i-19:0) + Pyrophosphate; enzyme: Phosphatidate cytidylyltransferase 2 (CDS2); EC 2.7.7.41
5. CDP-DG(i-13:0/i-19:0) + Glycerol 3-phosphate => PGP(i-13:0/i-19:0) + Cytidine monophosphate; enzyme: CDP-diacylglycerol--glycerol-3-phosphate 3-phosphatidyltransferase, mitochondrial (PGS1); EC 2.7.8.5
6. PGP(i-13:0/i-19:0) + Water => PG(i-13:0/i-19:0) + Phosphate; enzyme: Phosphatidylglycerophosphatase and protein-tyrosine phosphatase 1 (PTPMT1)
7. PG(i-13:0/i-19:0) + CDP-DG(i-18:0/i-16:0) => Cytidine monophosphate + CL(i-13:0/i-19:0/i-18:0/i-16:0); enzyme: Cardiolipin synthase (CRLS1)

Linked pathways
Glycolysis via Dihydroxyacetone phosphate

References
PMID 16678169, PMID 21173190, PMID 22409430, PMID 18238778, PMID 16460752, PMID 24549054, PMID 7772607, PMID 14702039, PMID 17974005